Styrene degradation in Carnobacterium maltaromaticum LMA28
Subsystem of Path2Models BMID000000142391, a genome-scale metabolic model of Carnobacterium maltaromaticum LMA28. It holds 3 reactions and 2 genes.
The model assigns no subsystems; reactions are grouped by the KEGG pathway of their KEGG reaction, so a group may be only a fragment of its pathway. Arrows are two-way because the pipeline did not curate directions.

1. 2-phenylacetamide amidohydrolase (MNXR706_i), EC 3.5.1.4
   H(+) + H2O + 2-phenylacetamide ⇌ H(+) + NH4(+) + phenylacetate  (intracellular)
   Genes: BN424_366

2. R05551 (MNXR55043_i), EC 3.5.1.4, 3.5.1.49
   H2O + acrylamide ⇌ acrylate + NH4(+)  (intracellular)
   Genes: BN424_366

3. R05508 (MNXR16160_i), EC 2.8.3.1
   (S)-lactate + acetyl-CoA(4-) ⇌ lactoyl-CoA(4-) + acetate  (intracellular)
   Genes: BN424_889